AGORA2 Helicobacter pylori GAM80Ai: Vitamin A metabolism
Organism: Helicobacter pylori GAM80Ai
4 reactions and 6 genes.
Reactions are grouped by the subsystem they have in other AGORA2 strains.

reaction | equation | compartment | EC | gene rule | PMID
RDH1: Retinol Dehydrogenase (All-Trans) | NAD+ + All-trans-Retinol <=> H+ + NADH + All-trans-Retinal | cytoplasm | 1.1.1.1, 1.1.1.105 | WP_025448263.1 or HMPREF1426_RS07135 or HMPREF1426_RS09620 | -
RETI1: Retinol Isomerase (11-Cis) | All-trans-Retinol <=> 11-cis-retinol | cytoplasm | 5.2.1.7 | WP_001963538.1 | -
HMR_6671: Long-Chain-Alcohol O-Fatty-Acyltransferase | Palmitoyl-CoA (n-C16:0CoA) + 11-cis-retinol <=> 11-Cis-Retinyl-Palmitate + CoA | cytoplasm | 2.3.1.75, 2.3.1.76, 2.3.1.135 | WP_025448254.1 or HMPREF1426_RS06790 | -
RTNLAT: Acyl-CoA:retinol O-acyltransferase | Acyl coenzyme A + All-trans-Retinol <=> Retinyl Ester + CoA + H+ | cytoplasm | - | HMPREF1426_RS06790 or WP_025448254.1 | -